AGORA2 Bacteroides caccae CL03T12C61: Purine catabolism
Organism: Bacteroides caccae CL03T12C61
16 reactions and 24 genes.

1. 5aizc decarboxylase, EC 4.1.1.21
   5-amino-1-(5-phospho-D-ribosyl)imidazole-4-carboxylate + H+ → 5-amino-1-(5-phospho-D-ribosyl)imidazole + CO2  (cytosol)
   Genes: (unknown gene and HMPREF1061_RS00220) or HMPREF1061_RS00220

2. 5-Hydroxyisourate amidohydrolase
   5-Hydroxyisourate + H2O ⇌ 5-Hydroxy-2-oxo-4-ureido-2,5-dihydro-1H-imidazole-5-carboxylate + H+  (cytosol)
   Genes: HMPREF1061_RS16155 or INE72_RS13390 [WP_005677799.1]

3. 2-oxo-4-hydroxy-4-carboxy-5-ureidoimidazoline decarboxylase, EC 4.1.1.97
   5-Hydroxy-2-oxo-4-ureido-2,5-dihydro-1H-imidazole-5-carboxylate + H+ → Allantoin + CO2  (cytosol)
   Genes: aspD [WP_005680933.1]

4. adenosine hydrolase, EC 3.2.2.8
   Adenosine + H2O → Adenine + D-ribose  (cytosol)
   Genes: (HMPREF1061_RS07535 or HMPREF1061_RS07540 or HMPREF1061_RS07530) or (HMPREF1061_RS07615 or WP_005681774.1)

5. Purine-Nucleoside Phosphorylase (Deoxyadenosine), EC 2.4.2.1
   2-deoxyadenosine + phosphate ⇌ 2-Deoxy-D-ribose 1-phosphate + Adenine  (cytosol)
   Genes: (HMPREF1061_RS01200 or HMPREF1061_RS17815) or INE72_RS21680 [WP_005682822.1]

6. Purine-Nucleoside Phosphorylase (Deoxyguanosine), EC 2.4.2.1, 2.4.2.4
   Deoxyguanosine + phosphate ⇌ 2-Deoxy-D-ribose 1-phosphate + Guanine  (cytosol)
   Genes: (HMPREF1061_RS17815 or HMPREF1061_RS01200) or INE72_RS21680 [WP_005682822.1]

7. Purine-Nucleoside Phosphorylase (Deoxyinosine), EC 2.4.2.1, 2.4.2.4
   Deoxyinosine + phosphate ⇌ 2-Deoxy-D-ribose 1-phosphate + Hypoxanthine  (cytosol)
   Genes: (HMPREF1061_RS17815 or HMPREF1061_RS01200) or INE72_RS21680 [WP_005682822.1]

8. Purine-Nucleoside Phosphorylase (Inosine), EC 2.4.2.1, 2.4.2.15
   Inosine + phosphate ⇌ Hypoxanthine + alpha-D-Ribose 1-phosphate  (cytosol)
   Genes: (HMPREF1061_RS01200 or HMPREF1061_RS17815) or INE72_RS21680 [WP_005682822.1] or nadC [WP_005678561.1]

9. Purine nucleoside:orthophosphate ribosyltransferase
   Nebularine + phosphate ⇌ Purine + alpha-D-Ribose 1-phosphate  (cytosol)
   Genes: INE72_RS21680 [WP_005682822.1]

10. Purine-Nucleoside Phosphorylase (Guanosine), EC 2.4.2.1, 2.4.2.15
   Guanosine + phosphate ⇌ Guanine + alpha-D-Ribose 1-phosphate  (cytosol)
   Genes: (HMPREF1061_RS17815 or HMPREF1061_RS01200) or INE72_RS21680 [WP_005682822.1] or nadC [WP_005678561.1]

11. dGTP:depurinated-DNA purine transferase
   dGTP + Depurinated DNA + 4 H+ ⇌ Dna-Containing-Guanine + Deoxyribose triphosphate  (cytosol)
   Genes: INE72_RS21610 [WP_005682831.1] or HMPREF1061_RS01130

12. 5-Nucleotidase (IMP), EC 3.1.3.5, 3.1.3.99
   H2O + IMP → Inosine + phosphate  (cytosol)
   Genes: HMPREF1061_RS00115 or HMPREF1061_RS15345 or HMPREF1061_RS00120 or INE72_RS00950 [WP_005675580.1]

13. 5-Ureido-4-imidazole carboxylate hydrolase
   5-Ureido-4-imidazole carboxylate + H2O + 2 H+ ⇌ 4-Amino-5-imidazolecarboxylic acid + CO2 + Ammonium  (cytosol)
   Genes: HMPREF1061_RS12085

14. Ureidoglycine aminohydrolase, EC 3.5.3.26
   H2O + Ureidoglycine ⇌ Ammonium + (-)-Ureidoglycolate  (cytosol)
   Genes: HMPREF1061_RS12085

15. xanthine phosphoribosyltransferase, EC 2.4.2.22, 2.4.2.8
   5-Phospho-alpha-D-ribose 1-diphosphate + Xanthine → Diphosphate + Xanthosine 5-phosphate  (cytosol)
   Genes: 997873.3.1393.peg

16. Xanthine phosphoribosyltransferase, reversible, EC 2.4.2.22, 2.4.2.8
   Diphosphate + Xanthosine 5-phosphate ⇌ 5-Phospho-alpha-D-ribose 1-diphosphate + Xanthine  (cytosol)
   Genes: HMPREF1061_RS18410 or (xpt [WP_005677902.1] or HMPREF1061_RS15490)

Genes: HMPREF1061_RS00220, HMPREF1061_RS16155, INE72_RS13390, HMPREF1061_RS07535, HMPREF1061_RS07540, HMPREF1061_RS07530, HMPREF1061_RS07615, WP_005681774.1, aspD, INE72_RS21610, HMPREF1061_RS01130, HMPREF1061_RS00115, HMPREF1061_RS15345, HMPREF1061_RS00120, INE72_RS00950, INE72_RS21680, HMPREF1061_RS01200, HMPREF1061_RS17815, nadC, HMPREF1061_RS12085, 997873.3.1393.peg, HMPREF1061_RS18410, xpt, HMPREF1061_RS15490